alpha-Linolenic acid metabolism in Lactobacillus sp. UMNPBX7
Subsystem of Lactobacillus sp. UMNPBX7 (Tjmoutinho/Lactobacillus), a genome-scale metabolic model of Lactobacillus sp. UMNPBX7. It holds 3 reactions and 1 gene.
The model file names no subsystems; reactions are grouped by the subsystem or pathway that their identifiers have in BiGG, VMH, KEGG or MetaCyc, so a group may be only a fragment of its pathway.

1. rxn07680, EC 1.1.1.211, 1.1.1.35
   NAD + 3-Hydroxy-OPC8-CoA <=> NADH + H+ + 3-Oxo-OPC8-CoA  (cytosol)
   Genes: 2042040_._3_._peg_._1581

2. rxn07688, EC 1.1.1.211, 1.1.1.35
   NAD + 3-Hydroxy-OPC4-CoA <=> NADH + H+ + 3-Oxo-OPC4-CoA  (cytosol)
   Genes: 2042040_._3_._peg_._1581

3. rxn07684, EC 1.1.1.211, 1.1.1.35
   NAD + 3-Hydroxy-OPC6-CoA <=> NADH + H+ + 3-Oxo-OPC6-CoA  (cytosol)
   Genes: 2042040_._3_._peg_._1581